Polyprenyl Metabolism in Corynebacterium ihumii GD7
Subsystem of EMBL GEMs Corynebacterium ihumii GD7, a genome-scale metabolic model of Corynebacterium ihumii GD7. It holds 4 reactions and 1 gene.
The model file names no subsystems; reactions are grouped by the subsystem or pathway that their identifiers have in BiGG, VMH, KEGG or MetaCyc, so a group may be only a fragment of its pathway.

reaction | equation | compartment | EC | gene rule | PMID
DCPDPS | Farnesyl diphosphate + 7 Isopentenyl diphosphate -> 7 Diphosphate + (E,E,E,E,E,E,E,Z,Z) Decaprenyl diphosphate | cytosol | - | - | -
UDPDPS2 | Isopentenyl diphosphate + (E,E,E,E,E,E,E,Z,Z) Decaprenyl diphosphate -> Diphosphate + Undecaprenyl diphosphate | cytosol | - | WP_034998321.1 | -
DPPS: Decaprenyl synthase | Farnesyl diphosphate + 7 Isopentenyl diphosphate -> 7 Diphosphate + All trans Decaprenyl diphosphate | cytosol | 2.5.1.91 | - | -
UDPDPS: Undecaprenyl-diphosphate synthase | Isopentenyl diphosphate + All trans Decaprenyl diphosphate -> Diphosphate + Undecaprenyl diphosphate | cytosol | - | WP_034998321.1 | -